One subsystem of Path2Models BMID000000142175, a genome-scale metabolic model of Echinicola vietnamensis (strain DSM 17526 / LMG 23754 / KMM 6221): 1 reaction and 5 genes.
The model assigns no subsystems; reactions are grouped by the KEGG pathway of their KEGG reaction, so a group may be only a fragment of its pathway. Arrows are two-way because the pipeline did not curate directions.

1. ATP:D-glucose 6-phosphotransferase, EC 2.7.1.1, 2.7.1.2
   H(+) + beta-D-glucose 6-phosphate(2-) + ADP <-> ATP + D-glucopyranose  (intracellular)
   Genes: Echvi_3311 or Echvi_3420 or Echvi_3894 or Echvi_3910 or Echvi_3983

Genes: Echvi_3311, Echvi_3420, Echvi_3894, Echvi_3910, Echvi_3983

Subsystem: Butirosin and neomycin biosynthesis